Fatty Acid Metabolism in an organism or community that the file does not name
Subsystem of Skeletal Muscle ['T1(81429)'] (ACabbia/tissueModels-distance), a genome-scale metabolic model of an organism or community that the file does not name. It holds 19 reactions and 9 genes.
The model file names no subsystems; reactions are grouped by the subsystem or pathway that their identifiers have in BiGG, VMH, KEGG or MetaCyc, so a group may be only a fragment of its pathway.

reaction | equation | compartment | EC | gene rule | PMID
acyl-CoA oxidase (hexadecanoyl-CoA), peroxisomal | dioxygen + palmitoyl-CoA(4-) => hydrogen peroxide + (E)-hexadec-2-enoyl-CoA(4-) | peroxisome | - | HGNC:119 | -
aldehyde dehydrogenase (pristanal, NAD) | H2O + NAD(1-) + Pristanal c => 2 H+ + NADH(2-) + pristanic acid | cytoplasm | - | HGNC:403 | -
carnitine dimethyl nonanoyl transferase, revsible, peroxisomal | (R)-carnitine + 4,8 dimethylnonanoyl-CoA <=> coenzyme A(4-) + O-(4,8-dimethylnonanoyl)carnitine | peroxisome | - | HGNC:2342 or HGNC:2366 | -
acetyl-CoA C-acetyltransferase (octanoyl-CoA), peroxisomal | 3-oxodecanoyl-CoA + coenzyme A(4-) => acetyl-CoA(4-) + octanoyl-CoA(4-) | peroxisome | 2.3.1.16, 2.3.1.9 | HGNC:82 | -
carnitine O-acetyltransferase, reverse direction, peroxisomal | acetyl-CoA(4-) + (R)-carnitine <=> O-acetyl-L-carnitine + coenzyme A(4-) | peroxisome | 2.3.1.7 | HGNC:2342 | -
acetyl-CoA C-acyltransferase (decanoyl-CoA), peroxisomal | 3-oxolauroyl-CoA + coenzyme A(4-) => acetyl-CoA(4-) + decanoyl-CoA(4-) | peroxisome | 2.3.1.9 | HGNC:82 | -
acetyl-CoA C-acetyltransferase (dodecanoyl), peroxisomal | 3-oxotetradecanoyl-CoA + coenzyme A(4-) => acetyl-CoA(4-) + lauroyl-CoA(4-) | peroxisome | 2.3.1.16, 2.3.1.9 | HGNC:82 | -
acetyl-CoA acyltransferase (tetradecanoyl-CoA), peroxisomal | 3-oxopalmitoyl-CoA(4-) + coenzyme A(4-) => acetyl-CoA(4-) + myristoyl-CoA(4-) | peroxisome | 2.3.1.155, 2.3.1.16, 2.3.1.9 | HGNC:82 | -
carnitine O-acetyltransferase, endolasmic reticulum | acetyl-CoA(4-) + (R)-carnitine <=> O-acetyl-L-carnitine + coenzyme A(4-) | endoplasmic reticulum | 2.3.1.7 | HGNC:2342 | -
carnitine O-aceyltransferase, mitochondrial | O-acetyl-L-carnitine + coenzyme A(4-) <=> acetyl-CoA(4-) + (R)-carnitine | mitochondrion | 2.3.1.7 | HGNC:2342 | -
dodecenoyl-Coenzyme A delta isomerase | trans-dodec-2-enoyl-CoA(4-) <=> cis-dodec-3-enoyl-CoA(4-) | mitochondrion | - | HGNC:14601 or HGNC:2703 | -
formyl coa hydrolase | formyl-CoA(4-) + H2O => coenzyme A(4-) + formate + H+ | cytoplasm | 3.1.2.10 | - | -
fatty-acid--CoA ligase (hexanoate, n-C6:0) | ATP(4-) + coenzyme A(4-) + hexanoate => AMP(2-) + hexanoyl-CoA(4-) + diphosphate(3-) | cytoplasm | - | - | -
2-hydroxyphytanoyl-CoA lyase | 2-hydroxyphytanoyl-CoA(4-) => formyl-CoA(4-) + Pristanal c | peroxisome | 4.1.2 | - | -
Malonyl-CoA Decarboxylase cytoplasmic | H+ + malonyl-CoA(5-) => acetyl-CoA(4-) + CO2 | cytoplasm | 4.1.1.9 | HGNC:7150 | -
Malonyl-CoA Decarboxylase, mitochondrial | H+ + malonyl-CoA(5-) => acetyl-CoA(4-) + CO2 | mitochondrion | 4.1.1.9 | HGNC:7150 | -
Malonyl-CoA Decarboxylase peroxisomal | H+ + malonyl-CoA(5-) => acetyl-CoA(4-) + CO2 | peroxisome | 4.1.1.9 | HGNC:7150 | -
peroxisomal acyl-CoA thioesterase | H2O + pristanoyl-CoA => coenzyme A(4-) + H+ + pristanic acid | peroxisome | - | HGNC:18431 | -
peroxisomal acyl-CoA thioesterase | H2O + phytanoyl-CoA(4-) => coenzyme A(4-) + H+ + phytanate | peroxisome | - | HGNC:18431 | -

Genes: HGNC:82, HGNC:119, HGNC:403, HGNC:2342, HGNC:2366, HGNC:14601, HGNC:2703, HGNC:7150, HGNC:18431